908337.3 (emmamglass/ProbioticsAndWomensHealth): Pyruvate metabolism
Organism: Eremococcus coleocola ACS-139-V-Col8
10 reactions and 15 genes.
The model file names no subsystems; reactions are grouped by the subsystem or pathway that their identifiers have in BiGG, VMH, KEGG or MetaCyc, so a group may be only a fragment of its pathway.
Gene identifiers with a prefix, such as vcx:VAA049_3138, appear to be sequence matches in KEGG and can belong to other species.

1. Oxaloacetate Carboxy-Lyase (Pyruvate-Forming), EC 1.1.1.38, 1.1.1.40, 4.1.1.112
   Oxaloacetate + H+ → CO2 + Pyruvate  (cytosol)
   Genes: vcx:VAA049_3138

2. Ppdk, EC 2.7.9.1
   ATP + Phosphate + Pyruvate → PPi + AMP + Phosphoenolpyruvate + 2 H+  (cytosol)
   Genes: vcp:H9L18_05775

3. NTP:pyruvate O2-phosphotransferase, EC 2.7.1.40
   NTP + Pyruvate ⇌ NDP + Phosphoenolpyruvate + H+  (cytosol)
   Genes: abae:CL176_07520

4. D-Lactate Dehydrogenase, EC 1.1.1.28
   NAD + D-Lactate ⇌ NADH + Pyruvate + H+  (cytosol)
   Genes: scv:A4G25_09605

5. Pyruvate:oxygen 2-oxidoreductase (phosphorylating), EC 1.2.3.3
   O2 + Phosphate + Pyruvate + H+ → Acetylphosphate + CO2 + H2O2  (cytosol)
   Genes: sang:SAIN_1574

6. Acylphosphatase, EC 3.6.1.7
   H2O + Acetylphosphate → Phosphate + Acetate + H+  (cytosol)
   Genes: abae:CL176_07655

7. Pyruvate Formate Lyase, EC 2.3.1.54
   CoA + Pyruvate ⇌ Acetyl-CoA + Formate  (cytosol)
   Genes: abae:CL176_00480

8. Glyoxalase Ii, EC 3.1.2.6
   (R)-S-Lactoylglutathione + H2O ⇌ D-Lactate + GSH + H+  (cytosol)
   Genes: phx:KGNDJEFE_00345 or abae:CL176_00655 or dpm:FNV33_04575 or cbut:ATN24_18850 or ccb:Clocel_2069 or cbn:CbC4_1067

9. (R)-S-Lactoylglutathione methylglyoxal-lyase (isomerizing), EC 4.4.1.5
   (R)-S-Lactoylglutathione ⇌ GSH + 2-Oxopropanal  (cytosol)
   Genes: abae:CL176_08405

10. D-Lactaldehyde Dehydrogenase, EC 1.1.1.21, 1.1.1.78, 1.1.1.79
   D-Lactaldehyde + NAD ⇌ NADH + H+ + 2-Oxopropanal  (cytosol)
   Genes: bhk:B4U37_21225